One subsystem of Saccharomyces cerevisiae S288c (matthiaskoenig/cy3sbml), a genome-scale metabolic model of Saccharomyces cerevisiae S288C: 5 reactions and 6 genes.
The model file names no subsystems; reactions are grouped by the subsystem or pathway that their identifiers have in BiGG, VMH, KEGG or MetaCyc, so a group may be only a fragment of its pathway.

1. Isocitrate lyase, EC 4.1.3.1
   Isocitrate -> Succinate + Glyoxylate  (cytosol)
   Genes: ICL1

2. R malate - synthase, EC 2.3.3.9
   H2O + Acetyl-CoA + Glyoxylate -> H+ + L-Malate + Coenzyme A  (peroxisome/glyoxysome)
   Genes: DAL7 or MLS1

3. MCITLm, EC 4.1.3.30
   2-Methylcitrate -> Succinate + Pyruvate  (mitochondria)
   Genes: ICL2

4. inorganic diphosphatase, EC 3.6.1.1
   H2O + Diphosphate -> 2 Phosphate + H+  (cytosol)
   Genes: IPP1

5. phosphoenolpyruvate carboxykinase, EC 4.1.1.49
   ATP + Oxaloacetate -> CO2 + Phosphoenolpyruvate + ADP  (cytosol)
   Genes: PCK1

Genes: ICL1, DAL7, MLS1, ICL2, IPP1, PCK1

Subsystem: Anaplerotic Reactions